Terpenoid backbone biosynthesis in an organism or community that the file does not name
Subsystem of Mycoplasmoidaceae_MAG_01__testmultiplegenomes_RAST_fbamodel_SEED_model (TheMEMOLab/SalmonMicrobialGenomeAtlas_SMGA), a genome-scale metabolic model of an organism or community that the file does not name. It holds 10 reactions and 4 genes.
The model file names no subsystems; reactions are grouped by the subsystem or pathway that their identifiers have in BiGG, VMH, KEGG or MetaCyc, so a group may be only a fragment of its pathway.

reaction | equation | compartment | EC | gene rule | PMID
1-Deoxy-D-xylulose-5-phosphate isomeroreductase | NADP + 2-C-methyl-D-erythritol4-phosphate <=> NADPH + H+ + 1-deoxy-D-xylulose5-phosphate | cytosol_0 | 1.1.1.267 | Mycoplasmoidaceae_MAG_01__testmultiplegenomes.RAST.CDS.724 or Mycoplasmoidaceae_MAG_01__testmultiplegenomes.RAST.CDS.725 | -
1-hydroxy-2-methyl-2-(E)-butenyl 4-diphosphate reductase (dmpp) | NADH + H+ + 1-Hydroxy-2-methyl-2-butenyl 4-diphosphate => H2O + NAD + DMAPP | cytosol_0 | 1.17.1.2 | Mycoplasmoidaceae_MAG_01__testmultiplegenomes.RAST.CDS.970 | -
Dimethylallyl-diphosphate:isopentenyl-diphosphate | Isopentenyldiphosphate + DMAPP => PPi + Geranyldiphosphate + H+ | cytosol_0 | 2.5.1.1 | unknown gene | -
Geranyl-diphosphate:isopentenyl-diphosphate geranyltrans-transferase | Isopentenyldiphosphate + Geranyldiphosphate => PPi + Farnesyldiphosphate + H+ | cytosol_0 | 2.5.1.10 | unknown gene | -
Undecaprenyl diphosphate synthase | Farnesyldiphosphate + 8 Isopentenyldiphosphate => 8 PPi + Bactoprenyl diphosphate + 8 H+ | cytosol_0 | 2.5.1.31 | unknown gene | -
(2E,6E)-farnesyl-diphosphate:isopentenyl-diphosphate farnesyltranstransferase (adding 4 isopentenyl units) | 4 Isopentenyldiphosphate + Farnesyldiphosphate => all-trans-Heptaprenyl diphosphate + 4 H+ + 4 PPi | cytosol_0 | 2.5.1.30 | unknown gene | -
CTP: 2-C-Methyl-D-erythritol 4-phosphate cytidylyltransferase | CTP + 2-C-methyl-D-erythritol4-phosphate => PPi + 4--cytidine5-diphospho-2-C-methyl-D-erythritol | cytosol_0 | 2.7.7.60 | Mycoplasmoidaceae_MAG_01__testmultiplegenomes.RAST.CDS.389 | -
ATP 4 Cytidine 5 diphospho 2 C methyl D erythritol 2 phosphotransferase | 4--cytidine5-diphospho-2-C-methyl-D-erythritol + ATP => H+ + ADP + 2-phospho-4--cytidine5-diphospho-2-C-methyl-D-erythritol | cytosol_0 | 2.7.1.148 | unknown gene | -
2 Phospho 4 cytidine 5 diphospho 2 C methyl D erythritol CMP lyase cyclizing | 2-phospho-4--cytidine5-diphospho-2-C-methyl-D-erythritol => CMP + 2-C-methyl-D-erythritol2-4-cyclodiphosphate | cytosol_0 | 4.6.1.12 | unknown gene | -
isopentenyl-diphosphate:NAD(P)+ oxidoreductase | NADPH + H+ + 1-Hydroxy-2-methyl-2-butenyl 4-diphosphate => H2O + NADP + Isopentenyldiphosphate | cytosol_0 | 1.17.1.2 | Mycoplasmoidaceae_MAG_01__testmultiplegenomes.RAST.CDS.970 | -

Genes: Mycoplasmoidaceae_MAG_01__testmultiplegenomes.RAST.CDS.724, Mycoplasmoidaceae_MAG_01__testmultiplegenomes.RAST.CDS.725, Mycoplasmoidaceae_MAG_01__testmultiplegenomes.RAST.CDS.970, Mycoplasmoidaceae_MAG_01__testmultiplegenomes.RAST.CDS.389